Pathway: D-Amino acid metabolism - Helicobacter cetorum MIT 99-5656
KEGG pathway hcm00470
Organism: Helicobacter cetorum MIT 99-5656 (Prokaryotes > Bacteria > Campylobacterota > Helicobacter)
The steps and any description are KEGG's general ones. This genome's genes are matched to them by orthology.
Class: Metabolism > Metabolism of other amino acids

## Reactions
- L-Alanine <=> D-Alanine (R00401, EC 5.1.1.1). Catalysed by alanine racemase: HCD_01990.
- D-Alanine => D-Alanyl-D-alanine. ATP + 2 D-Alanine <=> ADP + Orthophosphate + D-Alanyl-D-alanine (R01150, EC 6.3.2.4). Catalysed by D-alanine-D-alanine ligase: ddl (HCD_06810).
- D-Glutamate => UDP-N-acetylmuramoyl-L-alanyl-D-glutamate. ATP + UDP-N-acetylmuramoyl-L-alanine + D-Glutamate <=> ADP + Orthophosphate + UDP-N-acetylmuramoyl-L-alanyl-D-glutamate (R02783, EC 6.3.2.9). Catalysed by UDP-N-acetylmuramoylalanine--D-glutamate ligase: murD (HCD_01565).
- L-Glutamate <=> D-Glutamate (R00260, EC 5.1.1.3). Catalysed by glutamate racemase: HCD_05440.
- D-Phenylalanine => Phenylpyruvate. D-Phenylalanine + H2O + Quinone <=> Phenylpyruvate + Ammonia + Hydroquinone (R01374, EC 1.4.5.1). Catalysed by D-amino-acid dehydrogenase: HCD_01980.
- LL-2,6-Diaminoheptanedioate <=> meso-2,6-Diaminoheptanedioate (R02735, EC 5.1.1.7). Catalysed by diaminopimelate epimerase: dapF (HCD_01430).
- meso-2,6-Diaminoheptanedioate => L-Lysine. meso-2,6-Diaminoheptanedioate <=> L-Lysine + CO2 (R00451, EC 4.1.1.20). Catalysed by diaminopimelate decarboxylase: HCD_07080.
